1717.498 (emmamglass/Bacterial_Pathogens_GENRE_Database): Drug metabolism - other enzymes
Organism: Corynebacterium diphtheriae
8 reactions and 9 genes.
The model file names no subsystems; reactions are grouped by the subsystem or pathway that their identifiers have in BiGG, VMH, KEGG or MetaCyc, so a group may be only a fragment of its pathway.
The model names genes by KEGG entries, such as cdh:CDB402_1834. These are probably homologs, not this organism's own genes.

1. 5'-deoxy-5-fluorocytidine aminohydrolase (rxn11749_c), EC 3.5.4.5
   5'-Deoxy-5-fluorocytidine + H2O + H+ ⇌ Doxifluridine + NH3  (cytosol)
   Genes: cdh:CDB402_1834 or dau:Daud_2046

2. 5'-deoxy-5-fluorouridine:phosphate deoxy-alpha-D-ribosyltransferase (rxn11750_c), EC 2.4.2.4
   5-FU + 5-Deoxyribose-1-phosphate → Phosphate + Doxifluridine  (cytosol)
   Genes: cdh:CDB402_1833

3. 5-fluorodeoxyuridine:phosphate deoxy-alpha-D-ribosyltransferase (rxn11758_c), EC 2.4.2.4
   deoxyribose-1-phosphate + 5-FU → Floxuridine + Phosphate  (cytosol)
   Genes: cdh:CDB402_1833

4. 6-Methylthiopurine 5'-Monophosphate Ribonucleotide:Diphosphate Phospho-D-Ribosyltransferase (rxn11766_c), EC 2.4.2.8
   6-Methylmercaptopurine + PRPP ⇌ 6-Methylthioinosine-5'-monophosphate + PPi + H+  (cytosol)
   Genes: cde:CDHC02_1889

5. 6-Thioinosine 5'-Monophosphate:Diphosphate Phospho-D-Ribosyltransferase (rxn11765_c), EC 2.4.2.8
   Mercaptopurine + PRPP ⇌ 6-Thioinosine 5'-monophosphate + PPi + H+  (cytosol)
   Genes: cde:CDHC02_1889

6. 6-thioinosine 5'-monophosphate:NAD+ oxidoreductase (rxn11768_c), EC 1.1.1.205
   H2O + NAD + 6-Thioinosine 5'-monophosphate ⇌ 6-Thioxanthine 5'-monophosphate + NADH + H+  (cytosol)
   Genes: cdp:CD241_0518 or cau:Caur_0616 or cdi:DIP0580

7. 6-Thioxanthine 5'-Monophosphate:L-Glutamine Amido-Ligase (Amp-Forming) (rxn11772_c), EC 6.3.5.2
   6-Thioxanthine 5'-monophosphate + H2O + ATP + L-Glutamine ⇌ 6-Thioguanosine monophosphate + PPi + AMP + L-Glutamate + 3 H+  (cytosol)
   Genes: cdz:CD31A_0595 or cds:CDC7B_1280

8. 6-Thioguanosine Monophosphate:Diphosphate Phospho-D-Ribosyltransferase (rxn11773_c), EC 2.4.2.8
   Thioguanine + PRPP ⇌ PPi + H+ + 6-Thioguanosine monophosphate  (cytosol)
   Genes: cde:CDHC02_1889